Homologous recombination - Rhizobium leguminosarum bv. trifolii WSM1689
KEGG pathway rlb03440
Organism: Rhizobium leguminosarum bv. trifolii WSM1689 (Prokaryotes > Bacteria > Alphaproteobacteria > Rhizobium)
Genes are placed on KEGG's reference pathway by orthology. The organism may not use every step.
Class: Genetic Information Processing > Replication and repair

Genes:
  RLEG3_19110: single-stranded DNA exonuclease [K07462; EC 3.1.-.-]
  RLEG3_20205: single-stranded DNA-binding protein [K03111]
  RLEG3_33220: recombinase RecF [K03629]
  RLEG3_16150: DNA repair protein RecO [K03584]
  RLEG3_33130: recombinase RecR [K06187]
  RLEG3_21505: recombinase RecA [K03553]
  RLEG3_33280: DNA polymerase I [K02335; EC 2.7.7.7]
  RLEG3_28620: Holliday junction DNA helicase RuvA [K03550]
  ruvB (RLEG3_28635): Holliday junction DNA helicase RuvB [K03551; EC 5.6.2.4]
  RLEG3_28605: Holliday junction resolvase [K01159; EC 3.1.21.10]
  RLEG3_20115: ATP-dependent DNA helicase RecG [K03655; EC 5.6.2.4]
  RLEG3_17305: DNA polymerase III subunit alpha [K02337; EC 2.7.7.7]
  RLEG3_34160: DNA polymerase III subunit beta [K02338; EC 2.7.7.7]
  RLEG3_33145: DNA polymerase III subunit gamma/tau [K02343; EC 2.7.7.7]
  RLEG3_32230: DNA polymerase III subunit delta [K02340; EC 2.7.7.7]
  RLEG3_20585: DNA polymerase III subunit delta' [K02341; EC 2.7.7.7]
  RLEG3_32295: DNA polymerase III subunit epsilon [K02342; EC 2.7.7.7]
  RLEG3_05295: DNA polymerase III subunit epsilon [K02342; EC 2.7.7.7]
  RLEG3_24770: DNA polymerase III subunit epsilon [K02342; EC 2.7.7.7]
  RLEG3_16455: DNA polymerase III subunit chi [K02339; EC 2.7.7.7]
  RLEG3_30810: primosome assembly protein PriA [K04066; EC 5.6.2.4]
